# Cardiolipin Biosynthesis CL(10:0/i-13:0/i-13:0/14:0) (SMP0180860, PW182552)

Organism: Homo sapiens
Category: Metabolic

## Summary
Cardiolipin (CL) is an important component of the inner mitochondrial membrane where it constitutes about 20% of the total lipid composition. It is essential for the optimal function of numerous enzymes that are involved in mitochondrial energy metabolism (Wikipedia). Cardiolipin biosynthesis occurs mainly in the mitochondria, but there also exists an alternative synthesis route for CDP-diacylglycerol that takes place in the endoplasmic reticulum. This second route may supplement this pathway. All membrane-localized enzymes are coloured dark green in the image. First, dihydroxyacetone phosphate (or glycerone phosphate) from glycolysis is used by the cytosolic enzyme glycerol-3-phosphate dehydrogenase [NAD(+)] to synthesize sn-glycerol 3-phosphate. Second, the mitochondrial outer membrane enzyme glycerol-3-phosphate acyltransferase esterifies an acyl-group to the sn-1 position of sn-glycerol 3-phosphate to form 1-acyl-sn-glycerol 3-phosphate (lysophosphatidic acid or LPA). Third, the enzyme 1-acyl-sn-glycerol-3-phosphate acyltransferase converts LPA into phosphatidic acid (PA or 1,2-diacyl-sn-glycerol 3-phosphate) by esterifying an acyl-group to the sn-2 position of the glycerol backbone. PA is then transferred to the inner mitochondrial membrane to continue cardiolipin synthesis. Fourth, magnesium-dependent phosphatidate cytidylyltransferase catalyzes the conversion of PA into CDP-diacylglycerol. Fifth, CDP-diacylglycerol--glycerol-3-phosphate 3-phosphatidyltransferase synthesizes phosphatidylglycerophosphate (PGP). Sixth, phosphatidylglycerophosphatase and protein-tyrosine phosphatase dephosphorylates PGP to form phosphatidylglycerol (PG). Last, cardiolipin synthase catalyzes the synthesis of cardiolipin by transferring a phosphatidyl group from a second CDP-diacylglycerol to PG. It requires a divalent metal cation cofactor.

## Proteins
Glycerol-3-phosphate dehydrogenase [NAD(+)], cytoplasmic (GPD1, P21695); 1-Acyl-sn-glycerol-3-phosphate acyltransferase epsilon (AGPAT5, Q9NUQ2); Phosphatidate cytidylyltransferase 2 (CDS2, O95674); CDP-diacylglycerol--glycerol-3-phosphate 3-phosphatidyltransferase, mitochondrial (PGS1, Q32NB8); Phosphatidylglycerophosphatase and protein-tyrosine phosphatase 1 (PTPMT1, Q8WUK0); Cardiolipin synthase (CRLS1, Q9UJA2); Glycerol-3-phosphate acyltransferase

## Genes in the diagram
GPAM

## Metabolites
Coenzyme A; Cytidine monophosphate; Cytidine triphosphate; Decanoyl-CoA; Dihydroxyacetone phosphate; Glycerol 3-phosphate; Hydrogen Ion; Isotridecanoyl-CoA; LysoPA(10:0/0:0); NAD; NADH; PA(10:0/i-13:0); PG(16:0/16:0); Phosphate; Pyrophosphate; Water

## Reactions among these elements
1. Dihydroxyacetone phosphate + NADH => Glycerol 3-phosphate + NAD; catalysed by Glycerol-3-phosphate dehydrogenase [NAD(+)], cytoplasmic (GPD1)
2. Decanoyl-CoA + Glycerol 3-phosphate => Coenzyme A + LysoPA(10:0/0:0); catalysed by Glycerol-3-phosphate acyltransferase (GPAM), glycerol-3-phosphate acyltransferase
3. LysoPA(10:0/0:0) + Isotridecanoyl-CoA => Coenzyme A + PA(10:0/i-13:0); catalysed by 1-Acyl-sn-glycerol-3-phosphate acyltransferase epsilon

## References
PMID 16678169, PMID 21173190, PMID 22409430, PMID 16460752, PMID 24549054, PMID 7772607, PMID 14702039, PMID 17974005